Cardiolipin Biosynthesis CL(i-12:0/a-17:0/a-25:0/i-18:0)[rac] (SMP0367218)

Organism: Homo sapiens
Category: Metabolite Pathway / Metabolic

Description
Cardiolipin (CL) is an important component of the inner mitochondrial membrane where it constitutes about 20% of the total lipid composition. It is essential for the optimal function of numerous enzymes that are involved in mitochondrial energy metabolism (Wikipedia). Cardiolipin biosynthesis occurs mainly in the mitochondria, but there also exists an alternative synthesis route for CDP-diacylglycerol that takes place in the endoplasmic reticulum. This second route may supplement this pathway. All membrane-localized enzymes are coloured dark green in the image. First, dihydroxyacetone phosphate (or glycerone phosphate) from glycolysis is used by the cytosolic enzyme glycerol-3-phosphate dehydrogenase [NAD(+)] to synthesize sn-glycerol 3-phosphate. Second, the mitochondrial outer membrane enzyme glycerol-3-phosphate acyltransferase esterifies an acyl-group to the sn-1 position of sn-glycerol 3-phosphate to form 1-acyl-sn-glycerol 3-phosphate (lysophosphatidic acid or LPA). Third, the enzyme 1-acyl-sn-glycerol-3-phosphate acyltransferase converts LPA into phosphatidic acid (PA or 1,2-diacyl-sn-glycerol 3-phosphate) by esterifying an acyl-group to the sn-2 position of the glycerol backbone. PA is then transferred to the inner mitochondrial membrane to continue cardiolipin synthesis. Fourth, magnesium-dependent phosphatidate cytidylyltransferase catalyzes the conversion of PA into CDP-diacylglycerol. Fifth, CDP-diacylglycerol--glycerol-3-phosphate 3-phosphatidyltransferase synthesizes phosphatidylglycerophosphate (PGP). Sixth, phosphatidylglycerophosphatase and protein-tyrosine phosphatase dephosphorylates PGP to form phosphatidylglycerol (PG). Last, cardiolipin synthase catalyzes the synthesis of cardiolipin by transferring a phosphatidyl group from a second CDP-diacylglycerol to PG. It requires a divalent metal cation cofactor.

Proteins
Glycerol-3-phosphate dehydrogenase [NAD(+)], cytoplasmic (GPD1, P21695); 1-Acyl-sn-glycerol-3-phosphate acyltransferase epsilon (AGPAT5, Q9NUQ2); Phosphatidate cytidylyltransferase 2 (CDS2, O95674); CDP-diacylglycerol--glycerol-3-phosphate 3-phosphatidyltransferase, mitochondrial (PGS1, Q32NB8); Phosphatidylglycerophosphatase and protein-tyrosine phosphatase 1 (PTPMT1, Q8WUK0); Cardiolipin synthase (CRLS1, Q9UJA2); Glycerol-3-phosphate acyltransferase

Genes in the diagram
GPAM

Metabolites
Anteisoheptadecanoyl-CoA; CDP-DG(a-25:0/i-18:0); CDP-DG(i-12:0/a-17:0); Coenzyme A; Cytidine monophosphate; Cytidine triphosphate; Dihydroxyacetone phosphate; Glycerol 3-phosphate; Hydrogen Ion; Isododecanoyl-CoA; LysoPA(i-12:0/0:0); NAD; NADH; PA(i-12:0/a-17:0); PG(16:0/16:0); PGP(i-12:0/a-17:0); Phosphate; Pyrophosphate; Water

Reactions among these elements
1. Dihydroxyacetone phosphate + NADH => Glycerol 3-phosphate + NAD; catalysed by Glycerol-3-phosphate dehydrogenase [NAD(+)], cytoplasmic (GPD1)
2. Isododecanoyl-CoA + Glycerol 3-phosphate => Coenzyme A + LysoPA(i-12:0/0:0); catalysed by Glycerol-3-phosphate acyltransferase (GPAM)
3. LysoPA(i-12:0/0:0) + Anteisoheptadecanoyl-CoA => PA(i-12:0/a-17:0) + Coenzyme A; catalysed by 1-Acyl-sn-glycerol-3-phosphate acyltransferase epsilon (AGPAT5)
4. Cytidine triphosphate + PA(i-12:0/a-17:0) => Pyrophosphate + CDP-DG(i-12:0/a-17:0); catalysed by Phosphatidate cytidylyltransferase 2 (CDS2)
5. CDP-DG(i-12:0/a-17:0) + Glycerol 3-phosphate => PGP(i-12:0/a-17:0) + Cytidine monophosphate; catalysed by CDP-diacylglycerol--glycerol-3-phosphate 3-phosphatidyltransferase, mitochondrial (PGS1)

References
PMID 16678169, PMID 21173190, PMID 22409430, PMID 18238778, PMID 16460752, PMID 24549054, PMID 7772607, PMID 14702039, PMID 17974005